One subsystem of Lactobacillus salivarius strain KLW004 (Tjmoutinho/Lactobacillus), a genome-scale metabolic model of Ligilactobacillus salivarius: 3 reactions and 5 genes.
The model file names no subsystems; reactions are grouped by the subsystem or pathway that their identifiers have in BiGG, VMH, KEGG or MetaCyc, so a group may be only a fragment of its pathway.

- Sedoheptulose 1,7-bisphosphate <=> Glycerone-phosphate + D-Erythrose4-phosphate in the cytosol. Sedoheptulose 1,7-bisphosphate D-glyceraldehyde-3-phosphate-lyase (EC 4.1.2.-, 4.1.2.13), encoded by 1624__SBML_DOT]SBML_DOT__peg_._1754.
- D-fructose-6-phosphate + Glyceraldehyde3-phosphate <=> D-Xylulose5-phosphate + D-Erythrose4-phosphate in the cytosol. D-Fructose 6-phosphate:D-glyceraldehyde-3-phosphate glycolaldehyde transferase (EC 2.2.1.1), encoded by 1624__SBML_DOT]SBML_DOT__peg_._1948 or 1624__SBML_DOT]SBML_DOT__peg_._410.
- Phosphate + D-fructose-6-phosphate => H2O + Acetylphosphate + D-Erythrose4-phosphate in the cytosol. D-fructose-6-phosphate D-erythrose-4-phosphate-lyase (adding phosphate; acetyl-phosphate-forming) (EC 4.1.2.22), encoded by 1624__SBML_DOT]SBML_DOT__peg_._281 or 1624__SBML_DOT]SBML_DOT__peg_._35.

Subsystem: Carbon fixation in photosynthetic organisms